Bacillus_subtilis_subsp._subtilis_str._168_SEED_model (yw595/SEED): Pentose phosphate pathway
Organism: Bacillus subtilis subsp. subtilis str. 168
15 reactions and 12 genes.
The model file names no subsystems; reactions are grouped by the subsystem or pathway that their identifiers have in BiGG, VMH, KEGG or MetaCyc, so a group may be only a fragment of its pathway.

1. ATP:2-dehydro-3-deoxy-D-gluconate 6-phosphotransferase, EC 2.7.1.178, 2.7.1.45
   ATP + 2-keto-3-deoxygluconate <=> ADP + 2-Keto-3-deoxy-6-phosphogluconate  (cytosol)
   Genes: peg.2216

2. 2-dehydro-3-deoxy-D-gluconate-6-phosphate, EC 4.1.2.-, 4.1.2.14
   2-Keto-3-deoxy-6-phosphogluconate <=> Pyruvate + Glyceraldehyde3-phosphate  (cytosol)
   Genes: peg.2215

3. Sedoheptulose-7-phosphate:D-glyceraldehyde-3-phosphate, EC 2.2.1.2
   Glyceraldehyde3-phosphate + Sedoheptulose7-phosphate <=> D-fructose-6-phosphate + D-Erythrose4-phosphate  (cytosol)
   Genes: BG10413

4. Sedoheptulose-7-phosphate:D-glyceraldehyde-3-phosphate, EC 2.2.1.1
   Glyceraldehyde3-phosphate + Sedoheptulose7-phosphate <=> ribose-5-phosphate + D-Xylulose5-phosphate  (cytosol)
   Genes: peg.1793

5. ATP:D-ribose 5-phosphotransferase, EC 2.7.1.15
   ATP + D-Ribose <=> ADP + ribose-5-phosphate  (cytosol)
   Genes: peg.3599

6. D-Ribose-5-phosphate ketol-isomerase, EC 5.3.1.6
   ribose-5-phosphate <=> D-Ribulose5-phosphate  (cytosol)
   Genes: peg.3699

7. D-Ribulose-5-phosphate 3-epimerase, EC 5.1.3.1
   D-Ribulose5-phosphate <=> D-Xylulose5-phosphate  (cytosol)
   Genes: peg.1581

8. D-Ribose 1,5-phosphomutase, EC 5.4.2.7
   Ribose 1-phosphate <=> ribose-5-phosphate  (cytosol)
   Genes: peg.2355

9. ATP:D-ribose-5-phosphate pyrophosphotransferase, EC 2.7.6.1
   ATP + ribose-5-phosphate <=> AMP + PRPP  (cytosol)
   Genes: peg.51

10. 2-Deoxy-D-ribose-5-phosphate acetaldehyde-lyase, EC 4.1.2.4
   deoxyribose-5-phosphate <=> Acetaldehyde + Glyceraldehyde3-phosphate  (cytosol)
   Genes: peg.3947

11. ATP:D-Gluconate 6-phosphotransferase, EC 2.7.1.12
   ATP + GLCN <=> ADP + 6-Phospho-D-gluconate  (cytosol)
   Genes: peg.4012

12. 6-Phospho-D-gluconate:NADP+ 2-oxidoreductase (decarboxylating), EC 1.1.1.351, 1.1.1.44
   NADP + 6-Phospho-D-gluconate => NADPH + CO2 + D-Ribulose5-phosphate  (cytosol)
   Genes: peg.2391

13. 6-Phospho-D-glucono-1,5-lactone lactonohydrolase, EC 3.1.1.31
   H2O + 6-phospho-D-glucono-1-5-lactone <=> H+ + 6-Phospho-D-gluconate  (cytosol)
   Genes: unknown gene

14. 2-Deoxy-D-ribose 1-phosphate 1,5-phosphomutase, EC 5.4.2.7
   deoxyribose-1-phosphate <=> deoxyribose-5-phosphate  (cytosol)
   Genes: peg.2355

15. Deoxyribokinase, EC 2.7.1.15
   ADP + deoxyribose-5-phosphate <=> ATP + Thyminose  (cytosol)
   Genes: peg.3599